One subsystem of EMBL GEMs Helicobacter hepaticus ATCC 51449, a genome-scale metabolic model of Helicobacter hepaticus ATCC 51449: 4 reactions and 1 gene.
The model file names no subsystems; reactions are grouped by the subsystem or pathway that their identifiers have in BiGG, VMH, KEGG or MetaCyc, so a group may be only a fragment of its pathway.

reaction | equation | compartment | EC | gene rule | PMID
Acetyl CoA C acyltransferase  decanoyl CoA | Acetyl-CoA + Decanoyl CoA <-> 3-Oxododecanoyl-CoA + CoA | cytosol | 2.3.1.16 | - | -
Acetyl CoA C acyltransferase  dodecanoyl CoA | Acetyl-CoA + Dodecanoyl CoA n C120CoA <-> 3-Oxotetradecanoyl-CoA + CoA | cytosol | - | - | -
Acyl CoA dehydrogenase  decanoyl CoA | NAD+ + Decanoyl CoA <-> Trans-Dec-2-enoyl-CoA + H+ + NADH | cytosol | 1.1.1, 1.3.99.3 | WP_011116353.1 | -
Acyl CoA dehydrogenase  dodecanoyl CoA | NAD+ + Dodecanoyl CoA n C120CoA <-> H+ + NADH + Trans Dodec 2 enoyl CoA | cytosol | - | WP_011116353.1 | -

Subsystem: Lipids